1334_or_mb1_mdr_rdr_dp_mb2_lib_bz_fix (JorgeAEP/JorgeEspejel_MasterThesis): Aromatic Compounds Degradation, B Ketoadipate pathway
Organism: an organism or community that the file does not name
13 reactions and 21 genes.
The model file names no subsystems; reactions are grouped by the subsystem or pathway that their identifiers have in BiGG, VMH, KEGG or MetaCyc, so a group may be only a fragment of its pathway.

1. 4 hydroxybenzoate NADPHoxygen oxidoreductase  3 hydroxylating, EC 1.14.13.2, 1.14.13.33
   4-Hydroxybenzoate + H+ + NADPH + O2 => 3,4-Dihydroxybenzoate + H2O + NADP+  (cytosol)
   Genes: BIPGIN_01677

2. Protocatechuate 3 4 dioxygenase, EC 1.13.11.3
   3,4-Dihydroxybenzoate + O2 => Cis,cis-Butadiene-1,2,4-tricarboxylate + 2 H+  (cytosol)
   Genes: BIPGIN_01645 and BIPGIN_01646

3. 3 carboxy cis cis muconate cycloisomerase, EC 5.5.1.2
   H+ + Cis,cis-Butadiene-1,2,4-tricarboxylate => 4-Carboxymuconolactone  (cytosol)
   Genes: BIPGIN_01647

4. 4-CARBOXYMUCONOLACTONE-DECARBOXYLASE-RXN, EC 4.1.1.44
   H+ + 4-Carboxymuconolactone => CO2 + 5-Oxo-4,5-dihydrofuran-2-acetate  (cytosol)
   Genes: BIPGIN_01649 or BIPGIN_03951

5. Mucolactone isomerase, EC 5.3.3.4
   Mucolactone <=> 5-Oxo-4,5-dihydrofuran-2-acetate  (cytosol)
   Genes: BIPGIN_04650

6. 3-oxoadipate enol-lactone hydrolase, EC 3.1.1.24
   5-Oxo-4,5-dihydrofuran-2-acetate + H2O => 3-Oxoadipate + H+  (cytosol)
   Genes: BIPGIN_01648 or BIPGIN_02188

7. 3-oxoadipate CoA-transferase, EC 2.8.3.6
   3-Oxoadipate + Succinyl-CoA => 3-Oxoadipyl-CoA + Succinate  (cytosol)
   Genes: BIPGIN_01651 and BIPGIN_01652

8. Benzoate 1,2-dioxygenase, EC 1.14.12.10
   Benzoate + H+ + NADH + O2 => Cis-1,2-Dihydroxycyclohexa-3,5-diene-1-carboxylate + NAD+  (cytosol)
   Genes: BIPGIN_04297 or (BIPGIN_04295 and BIPGIN_04296 and BIPGIN_04297)

9. 1,2-dihydrodihydroxybenzoate dehydrogenase, EC 1.3.1.25
   Cis-1,2-Dihydroxycyclohexa-3,5-diene-1-carboxylate + NAD+ => Catechol + CO2 + NADH  (cytosol)
   Genes: BIPGIN_04294

10. Catechol 1,2-dioxygenase;, EC 1.13.11.1
   Catechol + O2 => Cis,cis-Muconate + 2 H+  (cytosol)
   Genes: BIPGIN_04242 or BIPGIN_04648

11. Muconate cycloisomerase, EC 5.5.1.1
   Cis,cis-Muconate + H+ <=> Mucolactone  (cytosol)
   Genes: BIPGIN_04299 or BIPGIN_04649

12. Dehydroshikimate dehydratase, EC 4.2.1.118
   3-Dehydroshikimate => 3,4-Dihydroxybenzoate + H2O  (cytosol)
   Genes: BIPGIN_01644

13. Vanillateoxygen oxidoreductase  demethylating, EC 1.14.13.82
   H+ + NADH + O2 + Vanillate => 3,4-Dihydroxybenzoate + Formaldehyde + H2O + NAD+  (cytosol)
   Genes: BIPGIN_04653